One subsystem of LPL_RA11 (Devlin-Moyer/macaw), a genome-scale metabolic model of Lactiplantibacillus plantarum WCFS1: 6 reactions and 2 genes.

- 2E-7Z-hexadeca-2-7-dienoyl-ACPs + NADH + H+ → 7Z-hexadec-7-enoyl-ACPs + NAD+ in the system. (2E,7Z)-hexadeca-2,7-dienoyl-[acp] (EC 1.3.1.9), encoded by lp_0912.
- 2E-9Z-octadeca-2-9-dienoyl-ACPs + NADH + H+ → NAD+ + O-(S-(9Z)-octadecenoylpantetheine-4'-phosphoryl)-L-serine residue in the system. (2E,9Z)-octadeca-2,9-dienoyl-[acp] reductase (EC 1.3.1.9), encoded by lp_0912.
- 7Z-3-oxo-hexadec-7-enoyl-ACPs + NADPH + H+ → 3R-7Z-3-hydroxy-hexadec-7-enoyl-ACPs + NADP+ in the system. (7Z)-3-oxo-hexadec-7-enoyl-[acp] reductase (EC 1.1.1.100), encoded by lp_1674.
- 9Z-3-oxo-octadec-9-enoyl-ACPs + NADPH + H+ → 3R-9Z-3-hydroxy-octadec-9-enoyl-ACPs + NADP+ in the system. (9Z)-3-oxo-octadec-9-enoyl-[acp] reductase (EC 1.1.1.100), encoded by lp_1674.
- 2E-5Z-tetradeca-2-5-dienoyl-ACPs + NADH + H+ → 5Z-tetradec-5-enoyl-ACPs + NAD+ in the system. (2E,5Z)-tetradeca-2,5-dienoyl-[acp] reductase (EC 1.3.1.9), encoded by lp_0912.
- 5Z-3-oxo-tetradec-5-enoyl-ACPs + NADPH + H+ → 3R-5Z-3-hydroxy-tetradec-5-enoyl-ACPs + NADP+ in the system. (5Z)-3-oxo-tetradec-5-enoyl-[acyl-carrier-protein] reductase (EC 1.1.1.100), encoded by lp_1674.

Subsystem: oleate biosynthesis IV (anaerobic)